One subsystem of AGORA 1.03 Megamonas funiformis YIT 11815, a genome-scale metabolic model of Megamonas funiformis YIT 11815: 11 reactions and 10 genes.

1. 6-phospho-beta-galactosidase
   H2O + Lactose 6-phosphate <=> 6-Phospho-D-galactose + D-glucose  (cytosol)

2. galactose-6-phosphate isomerase
   6-Phospho-D-galactose <=> D-Tagatose 6-phosphate  (cytosol)
   Genes: g.27486.CDS.1340

3. Galactitol-1-phosphate dehydrogenase, EC 1.1.1.251, 1.1.1.
   Galactitol 1-phosphate + NAD+ <=> H+ + NADH + D-Tagatose 6-phosphate  (cytosol)
   Genes: g.27486.CDS.1609 or g.27486.CDS.1609

4. 2-dehydro-3-deoxy-6-phosphogalactonate aldolase, EC 4.1.2.21, 4.1.2.55
   2-Dehydro-3-deoxy-D-galactonate 6-phosphate <=> Glyceraldehyde 3-phosphate + pyruvate  (cytosol)
   Genes: g.27486.CDS.165

5. Tagatose-bisphosphate aldolase, EC 4.1.2.40
   D-Tagatose 1,6-biphosphate <=> Dihydroxyacetone phosphate + Glyceraldehyde 3-phosphate  (cytosol)

6. b-galactosidase, EC 3.2.1.108, 3.2.1.23
   H2O + Lactose => D-Galactose + D-glucose  (cytosol)
   Genes: (g.27486.CDS.2171 or g.27486.CDS.2084) or (g.27486.CDS.2084 or g.27486.CDS.2171)

7. Galactokinase
   ATP + D-Galactose => ADP + (2R,3R,4S,5R,6R)-3,4,5-trihydroxy-6-(hydroxymethyl)oxan-2-yl phosphate + H+  (cytosol)
   Genes: g.27486.CDS.1422

8. Galactose-1-Phosphate Uridylyltransferase, EC 2.7.7.10, 2.7.7.64
   (2R,3R,4S,5R,6R)-3,4,5-trihydroxy-6-(hydroxymethyl)oxan-2-yl phosphate + H+ + UTP <=> Diphosphate + UDP-D-galactose(2-)  (cytosol)
   Genes: g.27486.CDS.1981 or g.27486.CDS.2406

9. UDPglucose 4-Epimerase, EC 5.1.3.2
   UDPglucose <=> UDP-D-galactose(2-)  (cytosol)
   Genes: g.27486.CDS.2050

10. UDPglucose-Hexose-1-Phosphate Uridylyltransferase, EC 2.7.7.12
   (2R,3R,4S,5R,6R)-3,4,5-trihydroxy-6-(hydroxymethyl)oxan-2-yl phosphate + UDPglucose <=> D-Glucose 1-phosphate + UDP-D-galactose(2-)  (cytosol)

11. UTP-Glucose-1-Phosphate Uridylyltransferase
   D-Glucose 1-phosphate + H+ + UTP <=> Diphosphate + UDPglucose  (cytosol)
   Genes: g.27486.CDS.2192

Genes: g.27486.CDS.165, g.27486.CDS.1340, g.27486.CDS.1422, g.27486.CDS.1981, g.27486.CDS.2406, g.27486.CDS.2192, g.27486.CDS.1609, g.27486.CDS.2171, g.27486.CDS.2084, g.27486.CDS.2050

Subsystem: Galactose metabolism